Exchange and demand reactions in Mycoplasmoides genitalium G37
Subsystem of Suthers2009 - Genome-scale metabolic network of Mycoplasma genitalium (iPS189) (SystemsBioinformatics/ecmtool), a genome-scale metabolic model of Mycoplasmoides genitalium G37. It holds 87 reactions.

Boundary reactions, cytoplasm, leaves the system: N5-Methyl-L-glutamine; Phosphatidylglycerophosphate.
Boundary reactions, extracellular, both ways: Acetate; N-Acetyl-D-glucosamine; Acyl-CoA; Adenine; 2-Oxoglutarate; L-alanyl-L-aspartate; ala-L-gln-L; ala-L-glu-L; Alanylhistidine; N-L-Alanyl-L-leucine; N-L-alanyl-L-threonine; Arbutin; L-Arginine; L-Asparagine; Calcium; cellobiose; Cys-Gly; Chloride; CO2; Coenzyme A; Co2+; Cytosine; Cu2+; dATP; dGTP; Fe2+; Fe3+; Folate; D-Fructose; D-Galactose; D-Glucosamine; D-Glucose; L-Glutamate; glycyl-L-asparagine; N-glycyl-L-aspartic acid; L-Glycylglutamine; glycyl-L-glutamic acid; N-Glycyl-L-methionine; L-Proline, 1-glycyl-; Glycerol 3-phosphate; Glycerol; GTP; H2O; H+; L-Histidine; L-Isoleucine; Potassium; L-alanylglycine; L-Lactate; L-Leucine; L-Lysine; Maltose; D-Mannose; met-L-ala-L; L-Methionine; Magnesium; Mn2+; D-Mannitol; Molybdate; Menaquinone 7; Nicotinate; Ammonium; Nickel; L-Ornithine; L-Phenylalanine; Phosphate; Propionate (n-C3:0); L-Proline; Putrescine; Pyridoxal; D-Ribose; Riboflavin; Salicin; L-Serine; Sulfate; Spermidine; Sucrose; Thiamin; Thymidine; Trehalose; L-Tryptophan; L-Tyrosine; Uracil; L-Valine; Zinc.